superpathway of chorismate metabolism in an organism or community that the file does not name
Subsystem of bin60.mdl (vicru93/Community-scale-metabolic-modelling-in-AD), a genome-scale metabolic model of an organism or community that the file does not name. It holds 3 reactions.
The model file names no subsystems; reactions are grouped by the subsystem or pathway that their identifiers have in BiGG, VMH, KEGG or MetaCyc, so a group may be only a fragment of its pathway.

1. 1,4-dihydroxy-2-naphthoate octaprenyltransferase, EC 2.5.1.74
   1-4-Dihydroxy-2-naphthoate + Farnesylfarnesylgeraniol => CO2 + PPi + 2-Demethylmenaquinol 8  (cytosol)

2. 5-demethylubiquinone-8 methyltransferase, EC 2.1.1.64
   2-Octaprenyl-3-methyl-5-hydroxy-6-methoxy-1,4-benzoquinol + S-Adenosyl-L-methionine => S-Adenosyl-homocysteine + H+ + Ubiquinol-8  (cytosol)

3. 2-Octaprenyl-6-methoxy-benzoquinol methylase, EC 2.1.1.201
   S-Adenosyl-L-methionine + 2-Octaprenyl-6-methoxy-1,4-benzoquinol => S-Adenosyl-homocysteine + H+ + 2-Octaprenyl3-methyl-6-methoxy- 1,4-benzoquinol  (cytosol)